One subsystem of Citrobacter koseri ATCC BAA-895 (cgj-tang/MAMBO_MCMC_run), a genome-scale metabolic model of Citrobacter koseri: 19 reactions and 26 genes.
The model file names no subsystems; reactions are grouped by the subsystem or pathway that their identifiers have in BiGG, VMH, KEGG or MetaCyc, so a group may be only a fragment of its pathway.

1. glucose 6-phosphate dehydrogenase, EC 1.1.1.49
   D-Glucose 6-phosphate + NADP+ <=> 6-phospho-D-glucono-1,5-lactone + H+ + NADPH  (cytosol)
   Genes: 6666666.58943.peg.966 [g496]

2. beta-D-Glucose-6-phosphateNADP+ 1-oxoreductase, EC 1.1.1.49
   beta-D-glucose 6-phosphate + NADP+ <=> 6-phospho-D-glucono-1,5-lactone + H+ + NADPH  (cytosol)
   Genes: 6666666.58943.peg.966 [g496]

3. 6-phosphogluconolactonase, EC 3.1.1.31
   6-phospho-D-glucono-1,5-lactone + H2O => 6-Phospho-D-gluconate + H+  (cytosol)
   Genes: 6666666.58943.peg.2038 [g854]

4. 6-phosphogluconate dehydratase, EC 4.2.1.12
   6-Phospho-D-gluconate => 2-Dehydro-3-deoxy-D-gluconate 6-phosphate + H2O  (cytosol)
   Genes: 6666666.58943.peg.967 [g403]

5. 2-dehydro-3-deoxy-D-gluconate-6-phosphate, EC 4.1.2.14
   2-Dehydro-3-deoxy-D-gluconate 6-phosphate <=> Glyceraldehyde 3-phosphate + pyruvate  (cytosol)
   Genes: 6666666.58943.peg.968 [g336]

6. 2-Deoxy-D-ribose-5-phosphate acetaldehyde-lyase, EC 4.1.2.4
   2-deoxy-D-ribose 5-phosphate(2-) <=> acetaldehyde + Glyceraldehyde 3-phosphate  (cytosol)
   Genes: 6666666.58943.peg.2950 [g389]

7. transaldolase, EC 2.2.1.2
   Glyceraldehyde 3-phosphate + Sedoheptulose 7-phosphate <=> D-Erythrose 4-phosphate + D-Fructose 6-phosphate  (cytosol)
   Genes: 6666666.58943.peg.1964 [g997] or 6666666.58943.peg.2624 [g998] or 6666666.58943.peg.285 [g999] or 6666666.58943.peg.2919 [g1000]

8. Sedoheptulose 1,7-bisphosphate D-glyceraldehyde-3-phosphate-lyase, EC 4.1.2.13
   Sedoheptulose 1,7-bisphosphate <=> Dihydroxyacetone phosphate + D-Erythrose 4-phosphate  (cytosol)
   Genes: 6666666.58943.peg.3693 [g419] or 6666666.58943.peg.605 [g420]

9. transketolase, EC 2.2.1.1
   D-Erythrose 4-phosphate + D-xylulose 5-phosphate(2-) <=> D-Fructose 6-phosphate + Glyceraldehyde 3-phosphate  (cytosol)
   Genes: 6666666.58943.peg.284 [g1033] or 6666666.58943.peg.3706 [g1034] or (6666666.58943.peg.429 [g1035] and 6666666.58943.peg.430 [g1036])

10. transketolase, EC 2.2.1.1
   alpha-D-Ribose 5-phosphate + D-xylulose 5-phosphate(2-) <=> Glyceraldehyde 3-phosphate + Sedoheptulose 7-phosphate  (cytosol)
   Genes: 6666666.58943.peg.284 [g1033] or 6666666.58943.peg.3706 [g1034] or (6666666.58943.peg.429 [g1035] and 6666666.58943.peg.430 [g1036])

11. ATPSedoheptulose 7-phosphate 1-phosphotransferase, EC 2.7.1.11
   ATP + Sedoheptulose 7-phosphate => ADP + H+ + Sedoheptulose 1,7-bisphosphate  (cytosol)
   Genes: 6666666.58943.peg.2656 [g847]

12. phosphogluconate dehydrogenase, EC 1.1.1.44
   6-Phospho-D-gluconate + NADP+ => CO2 + NADPH + D-ribulose 5-phosphate(2-)  (cytosol)
   Genes: 6666666.58943.peg.660 [g576]

13. ribulose 5-phosphate 3-epimerase, EC 5.1.3.1
   D-ribulose 5-phosphate(2-) <=> D-xylulose 5-phosphate(2-)  (cytosol)
   Genes: 6666666.58943.peg.4136 [g930]

14. ribose-5-phosphate isomerase, EC 5.3.1.6
   alpha-D-Ribose 5-phosphate <=> D-ribulose 5-phosphate(2-)  (cytosol)
   Genes: 6666666.58943.peg.3266 [g951] or 6666666.58943.peg.3681 [g952]

15. alpha-D-Glucose 6-phosphate ketol-isomerase, EC 5.3.1.9
   D-Glucose 6-phosphate <=> beta-D-glucose 6-phosphate  (cytosol)
   Genes: 6666666.58943.peg.3365 [g498]

16. D-gluconate:NAPD oxidoreductase, EC 1.1.1.215
   D-gluconate + NADP+ <=> 2-Dehydro-D-gluconate + H+ + NADPH  (cytosol)
   Genes: 6666666.58943.peg.4310 [g523]

17. beta-D-Glucose:quinone 1-oxoreductase (menaquinone)
   beta D-glucose + Menaquinone 8 <=> Gluconolactone + Menaquinol 8  (cytosol)
   Genes: 6666666.58943.peg.2802 [g521]

18. D-ribulokinase, EC 2.7.1.47
   ATP + D-ribulose => ADP + H+ + D-ribulose 5-phosphate(2-)  (cytosol)
   Genes: 6666666.58943.peg.606 [g933] or 6666666.58943.peg.2865 [g934]

19. 2-Deoxy-D-ribose 1-phosphate 1,5-phosphomutase Pentose phosphate pathway EC:5.4.2.7
   2-Deoxy-D-ribose 1-phosphate <=> 2-deoxy-D-ribose 5-phosphate(2-)  (cytosol)
   Genes: 6666666.58943.peg.2948 [g890]

Subsystem: Pentose phosphate pathway